De Novo Triacylglycerol Biosynthesis TG(14:0/22:1(13Z)/14:0) (PW169138)

Organism: Rattus norvegicus
Category: Metabolic
Propagated by homology from PW017420

Summary
A triglyceride (TG, triacylglycerol, TAG, or triacylglyceride) is an ester derived from glycerol and three fatty acids. Triglycerides are the main constituents of body fat in humans and other animals, as well as vegetable fat. They are also present in the blood to enable the bidirectional transference of adipose fat and blood glucose from the liver, and are a major component of human skin oils. (Wikipedia) De novo biosynthesis of triglycerides is also known as the phosphatidic acid pathway, and it is mainly associated with the liver and adipose tissue. All membrane-localized enzymes are coloured dark green in the image. First, dihydroxyacetone phosphate (or glycerone phosphate) from glycolysis is used by the cytosolic enzyme glycerol-3-phosphate dehydrogenase [NAD(+)] to synthesize sn-glycerol 3-phosphate. Second, the mitochondrial outer membrane enzyme glycerol-3-phosphate acyltransferase esterifies an acyl-group to the sn-1 position of sn-glycerol 3-phosphate to form 1-acyl-sn-glycerol 3-phosphate (lysophosphatidic acid or LPA). The next three steps are localized to the endoplasmic reticulum membrane. The enzyme 1-acyl-sn-glycerol-3-phosphate acyltransferase converts LPA into phosphatidic acid (1,2-diacyl-sn-glycerol 3-phosphate) by esterifying an acyl-group to the sn-2 position of the glycerol backbone. Next, magnesium-dependent phosphatidate phosphatase catalyzes the conversion of phosphatidic acid into diacylglycerol. Last, the enzyme diacylglycerol O-acyltransferase synthesizes triacylglycerol from diacylglycerol and a fatty acyl-CoA.

Reactions among these elements
1. Dihydroxyacetone phosphate + NADH => Glycerol 3-phosphate + NAD; catalysed by Glycerol-3-phosphate dehydrogenase [NAD(+)], cytoplasmic
2. Tetradecanoyl-CoA  + Glycerol 3-phosphate => Coenzyme A + LysoPA(14:0/0:0); catalysed by Glycerol-3-phosphate acyltransferase (Gpat2), glycerol-3-phosphate acyltransferase
3. LysoPA(14:0/0:0) + Erucoyl-CoA => Coenzyme A + PA(14:0/22:1(13Z)); catalysed by 1-Acyl-sn-glycerol-3-phosphate acyltransferase
4. PA(14:0/22:1(13Z)) + Water => DG(14:0/22:1(13Z)/0:0) + Phosphate; catalysed by Phosphatidate phosphatase
5. DG(14:0/22:1(13Z)/0:0) + Tetradecanoyl-CoA  => TG(14:0/22:1(13Z)/14:0) + Coenzyme A; catalysed by Diacylglycerol O-acyltransferase

Proteins
Glycerol-3-phosphate dehydrogenase [NAD(+)], cytoplasmic (Gpd1, Q5I0F4)

Metabolites
Coenzyme A; DG(14:0/22:1(13Z)/0:0); Dihydroxyacetone phosphate; Erucoyl-CoA; Glycerol 3-phosphate; Hydrogen Ion; LysoPA(14:0/0:0); NAD; NADH; PA(14:0/22:1(13Z)); Phosphate; Tetradecanoyl-CoA ; TG(14:0/22:1(13Z)/14:0); Water